Cardiolipin Biosynthesis CL(14:1(9Z)/16:0/20:0/22:1(9Z)) (PW011080)

Organism: Saccharomyces cerevisiae S288C
Source: YMDB

Reactions of these enzymes among the pathway's metabolites:
1. PA(14:1(9Z)/16:0) + Hydrogen Ion + Cytidine triphosphate => Pyrophosphate + CDP-DG(14:1(9Z)/16:0); enzyme: Phosphatidate cytidylyltransferase (CDS1), Phosphatidate cytidylyltransferase, mitochondrial (TAM41)
2. CDP-DG(14:1(9Z)/16:0) + Glycerol 3-phosphate => PGP(14:1(9Z)/16:0) + Hydrogen Ion + Cytidine monophosphate; enzyme: CDP-diacylglycerol--glycerol-3-phosphate 3-phosphatidyltransferase (PGS1)
3. PGP(14:1(9Z)/16:0) + Water => Phosphate + PG(14:1(9Z)/16:0); enzyme: Phosphatidylglycerophosphatase GEP4, mitochondrial (GEP4)
4. PG(14:1(9Z)/16:0) + CDP-DG(20:0/22:1(9Z)) => Cytidine monophosphate + Hydrogen Ion + CL(14:1(9Z)/16:0/20:0/22:1(9Z)); enzyme: Cardiolipin synthase (CRD1)
5. CL(14:1(9Z)/16:0/20:0/22:1(9Z)) => 1-MLCL(0:0/16:0/16:0/16:0); enzyme: Cld1p (N1P9W4)
6. 2-MLCL(16:0/16:0/16:0/0:0) => CL(14:1(9Z)/16:0/20:0/22:1(9Z)); enzyme: Taz1p (N1NWI7)

Proteins:
Probable 1-acyl-sn-glycerol-3-phosphate acyltransferase (SLC1, YDL052C, P33333); Glycerol-3-phosphate O-acyltransferase 1 (GPT1, YBL011W, P32784); Glycerol-3-phosphate O-acyltransferase 2 (GPT2, YKR067W, P36148); Lysophospholipid acyltransferase (ALE1, YOR175C, Q08548); CDP-diacylglycerol--glycerol-3-phosphate 3-phosphatidyltransferase (PGS1, YCL004W, P25578); Phosphatidate cytidylyltransferase (CDS1, YBR029C, P38221); Cardiolipin synthase (CRD1, YDL142C, Q07560); Lipase 5 (TGL5, YOR081C, Q12043); Lipase 4 (TGL4, YKR089C, P36165); Phosphatidylglycerophosphatase GEP4, mitochondrial (GEP4, YHR100C, P38812); Taz1p (N1NWI7); Cld1p (N1P9W4); Mitochondrial distribution and morphology protein 35 (MDM35, YKL053C-A, O60200); Mitochondrial distribution and morphology protein 10 (MDM10, YAL010C, P18409); Maintenance of mitochondrial morphology protein 1 (MMM1, YLL006W, P41800); Mitochondrial distribution and morphology protein 34 (MDM34, YGL219C, P53083); Phosphatidate cytidylyltransferase, mitochondrial (TAM41, YGR046W, P53230); Protein UPS1, mitochondrial (UPS1, YLR193C, Q05776); Lysophosphatidic acid:oleoyl-CoA acyltransferase 1 (LOA1, YPR139C, Q06508); Mitochondrial distribution and morphology protein 12 (MDM12, YOL009C, Q92328)

Metabolites:
Coenzyme A; Glycerol 3-phosphate; Pyrophosphate; LPA(16:0/0:0); Cytidine triphosphate; Palmityl-CoA; Dihydroxyacetone phosphate; Cytidine monophosphate; NADPH; NADP; hexadec-2-enoyl-CoA; palmitoyl-CoA; hydron; water; phosphate; PA(14:1(9Z)/16:0); PA(16:0/16:1(9Z)); CL(14:1(9Z)/16:0/20:0/22:1(9Z)); 1-MLCL(0:0/16:0/16:0/16:0); 2-MLCL(16:0/16:0/16:0/0:0); CDP-DG(14:1(9Z)/16:0); CDP-DG(20:0/22:1(9Z)); PGP(14:1(9Z)/16:0); PG(14:1(9Z)/16:0); Glycerone phosphate